Cardiolipin Biosynthesis CL(14:0/i-16:0/17:0/24:0) (SMP0203586)

Organism: Homo sapiens
Category: Metabolite Pathway / Metabolic

Description:
Cardiolipin (CL) is an important component of the inner mitochondrial membrane where it constitutes about 20% of the total lipid composition. It is essential for the optimal function of numerous enzymes that are involved in mitochondrial energy metabolism (Wikipedia). Cardiolipin biosynthesis occurs mainly in the mitochondria, but there also exists an alternative synthesis route for CDP-diacylglycerol that takes place in the endoplasmic reticulum. This second route may supplement this pathway. All membrane-localized enzymes are coloured dark green in the image. First, dihydroxyacetone phosphate (or glycerone phosphate) from glycolysis is used by the cytosolic enzyme glycerol-3-phosphate dehydrogenase [NAD(+)] to synthesize sn-glycerol 3-phosphate. Second, the mitochondrial outer membrane enzyme glycerol-3-phosphate acyltransferase esterifies an acyl-group to the sn-1 position of sn-glycerol 3-phosphate to form 1-acyl-sn-glycerol 3-phosphate (lysophosphatidic acid or LPA). Third, the enzyme 1-acyl-sn-glycerol-3-phosphate acyltransferase converts LPA into phosphatidic acid (PA or 1,2-diacyl-sn-glycerol 3-phosphate) by esterifying an acyl-group to the sn-2 position of the glycerol backbone. PA is then transferred to the inner mitochondrial membrane to continue cardiolipin synthesis. Fourth, magnesium-dependent phosphatidate cytidylyltransferase catalyzes the conversion of PA into CDP-diacylglycerol. Fifth, CDP-diacylglycerol--glycerol-3-phosphate 3-phosphatidyltransferase synthesizes phosphatidylglycerophosphate (PGP). Sixth, phosphatidylglycerophosphatase and protein-tyrosine phosphatase dephosphorylates PGP to form phosphatidylglycerol (PG). Last, cardiolipin synthase catalyzes the synthesis of cardiolipin by transferring a phosphatidyl group from a second CDP-diacylglycerol to PG. It requires a divalent metal cation cofactor.

References:
PMID 16678169, PMID 21173190, PMID 22409430, PMID 18238778, PMID 24549054, PMID 7772607, PMID 14702039, PMID 17974005